One subsystem of AGORA2 Escherichia coli O104 H4 str H112180282, a genome-scale metabolic model of Escherichia coli O104 H4 str H112180282, version 2.01: 15 reactions and 32 genes.

1. ADP:alpha-D-aldose-1-phosphate adenylyltransferase
   ADP + beta-L-Aldose 1-phosphate <=> ADP-aldose + hydrogenphosphate  (cytosol)
   Genes: WP_001090348.1

2. Amide hydrolase
   Amide + Water <=> R total + Ammonium  (cytosol)
   Genes: WP_001298964.1 or I1C_RS0124760

3. cyclic 2,3-diphosphoglycerate synthase
   2,3-bisphosphonato-D-glycerate(5-) + ATP + proton <=> ADP + Cyclic 2,3-bisphospho-D-glycerate + hydrogenphosphate  (cytosol)
   Genes: I1C_RS0117630 or WP_001219242.1

4. D-Glyceraldehyde 3-phosphate phosphatase
   L-arginine + Glyceraldehyde 3-phosphate <=> proton + L-N2-(2-Carboxyethyl)arginine + hydrogenphosphate  (cytosol)
   Genes: WP_000357259.1 or I1C_RS0120450

5. Carboxylic Acid Dissociation, EC 4.2.1.1
   Carbon dioxide + Water <=> proton + Bicarbonate  (cytosol)
   Genes: WP_000651599.1 or I1C_RS0102210 or WP_000658652.1 or I1C_RS0103385

6. Peptidylproline Cis-Trans-Isomerase, EC 5.2.1.8
   Peptidylproline-(Omega=0) <=> Peptidylproline-(Omega=180)  (cytosol)
   Genes: WP_000969376.1 or WP_000861334.1

7. Aminoacyl-tRNA Aminoacylhydrolase, EC 3.1.1.29
   N-Substituted-Aminoacyl-tRNA + Water => N-Substituted-Amino-Acid + tRNA  (cytosol)
   Genes: I1C_RS0124050

8. S-Adenosyl-L-Methionine:2- (3-Carboxy-3-Aminopropyl)-L-Histidine Methyltransferase, EC 2.1.1.98
   Peptide-2-[3-Carboxy-3-(Methylammonio)Propyl]-L-Histidine + S-Adenosyl-L-homocysteine + proton <=> Peptide-2-(3-Carboxy-3-Aminopropyl)-L-Histidine + S-Adenosyl-L-methionine  (cytosol)
   Genes: WP_000068701.1

9. alcohol:NAD+ oxidoreductase
   2-Hydroxymethylnaphthalene + Nicotinamide adenine dinucleotide <=> 2-Naphthaldehyde + proton + Nicotinamide adenine dinucleotide - reduced  (cytosol)
   Genes: I1C_RS0122555 or WP_000737352.1 or I1C_RS0103320 or I1C_RS0124320 or WP_001386983.1 or WP_000061766.1 or I1C_RS0110240 or I1C_RS0100850 or I1C_RS1000000129430 or I1C_RS0108895

10. alcohol:NAD+ oxidoreductase
   1-Hydroxymethylnaphthalene + Nicotinamide adenine dinucleotide <=> 1-Naphthaldehyde + proton + Nicotinamide adenine dinucleotide - reduced  (cytosol)
   Genes: I1C_RS0110240 or I1C_RS0100850 or I1C_RS1000000129430 or I1C_RS0108895 or I1C_RS0122555 or WP_000737352.1 or I1C_RS0103320 or WP_001386983.1 or I1C_RS0124320 or WP_000061766.1

11. NAD+:peptide-diphthamide N-(ADP-D-ribosyl)transferase
   Nicotinamide adenine dinucleotide + Peptide diphthamide <=> proton + Nicotinamide + Peptide N-(ADP-D-ribosyl)diphthamide  (cytosol)
   Genes: WP_000477808.1 or I1C_RS0101520

12. primary_alcohol:NAD+ oxidoreductase
   Primary alcohol + Nicotinamide adenine dinucleotide <=> Aldehyde + proton + Nicotinamide adenine dinucleotide - reduced  (cytosol)
   Genes: I1C_RS0110240 or I1C_RS0100850 or I1C_RS1000000129430 or I1C_RS0108895 or I1C_RS0122555 or WP_000737352.1 or I1C_RS0103320 or WP_001386983.1 or I1C_RS0124320 or WP_000061766.1

13. [Acetyl-CoA carboxylase] phosphate phosphohydrolase
   [Acetyl-CoA carboxylase] phosphate + Water <=> [Acetyl-CoA carboxylase] + proton + hydrogenphosphate  (cytosol)
   Genes: WP_000482901.1 or WP_000057871.1

14. Peroxidase (Multiple Substrates), EC 1.11.1.21, 1.11.1.6, 1.11.1.7
   Hydrogen peroxide + methanol => formaldehyde + 2 Water  (cytosol)
   Genes: (I1C_RS0124690 or I1C_RS0112065) or (WP_001199172.1 or I1C_RS0124690)

15. Secondary_alcohol:NAD+ oxidoreductase
   Secondary alcohol + Nicotinamide adenine dinucleotide <=> proton + Ketone + Nicotinamide adenine dinucleotide - reduced  (cytosol)
   Genes: I1C_RS0124320 or WP_001386983.1 or WP_000061766.1 or I1C_RS0122555 or WP_000737352.1 or I1C_RS0103320 or I1C_RS1000000129430 or I1C_RS0108895 or I1C_RS0110240 or I1C_RS0100850

Subsystem: Miscellaneous